Pathway: Microbial metabolism in diverse environments - Sphingopyxis macrogoltabida EY-1 (part 2 of 2)
KEGG pathway smag01120
Organism: Sphingopyxis macrogoltabida EY-1 (Prokaryotes > Bacteria > Alphaproteobacteria > Sphingopyxis)
Genes are placed on KEGG's reference pathway by orthology. The organism may not use every step.

[Further reactions]
(S)-Malate <=> Glyoxylate. (S)-Malate + CoA <=> Acetyl-CoA + H2O + Glyoxylate (R00472, EC 2.3.3.9). Catalysed by malate synthase: AN936_04355, AN936_24215.
Pyruvate <=> Phosphoenolpyruvate. ATP + Pyruvate <=> ADP + Phosphoenolpyruvate (R00200, EC 2.7.1.40). Catalysed by pyruvate kinase: AN936_03535.
Pyruvate <=> Acetyl-CoA. Pyruvate + CoA + NAD+ <=> Acetyl-CoA + CO2 + NADH + H+ (R00209, EC 1.2.1.104). Catalysed by pyruvate dehydrogenase E1 component subunit alpha: AN936_10170; pyruvate dehydrogenase E1 component subunit beta: AN936_10165; dihydrolipoyl dehydrogenase: AN936_01355, AN936_07940; pyruvate dehydrogenase E2 component (dihydrolipoyllysine-residue acetyltransferase): AN936_07930.
Succinate semialdehyde <=> Succinate. Succinate semialdehyde + NAD+ + H2O <=> Succinate + NADH + H+ (R00713, EC 1.2.1.16). Catalysed by succinate-semialdehyde dehydrogenase / glutarate-semialdehyde dehydrogenase: AN936_01800.
Succinate semialdehyde <=> Succinate. Succinate semialdehyde + NADP+ + H2O <=> Succinate + NADPH + H+ (R00714, EC 1.2.1.16, 1.2.1.79). Catalysed by succinate-semialdehyde dehydrogenase / glutarate-semialdehyde dehydrogenase: AN936_01800.
(S)-3-Hydroxybutanoyl-CoA <=> Acetoacetyl-CoA. (S)-3-Hydroxybutanoyl-CoA + NADP+ <=> Acetoacetyl-CoA + NADPH + H+ (R01976, EC 1.1.1.157). Catalysed by 3-hydroxybutyryl-CoA dehydrogenase: AN936_19170.
Adipyl-CoA <=> 5-Carboxy-2-pentenoyl-CoA. Adipyl-CoA + FAD <=> 5-Carboxy-2-pentenoyl-CoA + FADH2 (R06943, EC 1.3.99.-). Catalysed by acyl-CoA dehydrogenase: AN936_15825.
L-Glutamate <=> L-Glutamine. 2 L-Glutamate + NADP+ <=> L-Glutamine + 2-Oxoglutarate + NADPH + H+ (R00114, EC 1.4.1.13). Catalysed by glutamate synthase (NADPH) large chain: AN936_13945; glutamate synthase (NADPH) small chain: AN936_13935.
L-Glutamate <=> 2-Oxoglutarate. L-Glutamate + NAD+ + H2O <=> 2-Oxoglutarate + Ammonia + NADH + H+ (R00243, EC 1.4.1.2). Catalysed by glutamate dehydrogenase: AN936_17665.
2-Oxoglutarate <=> Succinyl-CoA. 2-Oxoglutarate + CoA + NAD+ <=> Succinyl-CoA + CO2 + NADH + H+ (R08549, EC 1.2.1.105). Catalysed by 2-oxoglutarate dehydrogenase E1 component: sucA (AN936_01340); dihydrolipoyl dehydrogenase: AN936_01355, AN936_07940; 2-oxoglutarate dehydrogenase E2 component (dihydrolipoamide succinyltransferase): AN936_01345.
L-Glutamate <=> L-Glutamyl-tRNA(Glu). tRNA(Glu) + L-Glutamate + ATP <=> L-Glutamyl-tRNA(Glu) + Diphosphate + AMP (R05578, EC 6.1.1.17). Catalysed by glutamyl-tRNA synthetase: AN936_07470, AN936_20855.
(S)-4-Amino-5-oxopentanoate <=> 5-Aminolevulinate. 5-Aminolevulinate <=> (S)-4-Amino-5-oxopentanoate (R02272, EC 5.4.3.8). Catalysed by glutamate-1-semialdehyde 2,1-aminomutase: AN936_07195.
5-Aminolevulinate <=> Porphobilinogen. 2 5-Aminolevulinate <=> Porphobilinogen + 2 H2O (R00036, EC 4.2.1.24). Catalysed by porphobilinogen synthase: AN936_16485.
Porphobilinogen <=> Hydroxymethylbilane. 4 Porphobilinogen + H2O <=> Hydroxymethylbilane + 4 Ammonia (R00084, EC 2.5.1.61). Catalysed by hydroxymethylbilane synthase: AN936_20345.
Hydroxymethylbilane <=> Uroporphyrinogen III. Hydroxymethylbilane <=> Uroporphyrinogen III + H2O (R03165, EC 4.2.1.75). Catalysed by uroporphyrinogen-III synthase: AN936_20340.
Uroporphyrinogen III <=> Precorrin 2. 2 S-Adenosyl-L-methionine + Uroporphyrinogen III <=> 2 S-Adenosyl-L-homocysteine + Precorrin 2 (R03194, EC 2.1.1.107). Catalysed by uroporphyrin-III C-methyltransferase / precorrin-2 dehydrogenase / sirohydrochlorin ferrochelatase: AN936_15655; uroporphyrin-III C-methyltransferase: AN936_06740, AN936_06870.
Precorrin 2 <=> Sirohydrochlorin. Precorrin 2 + NAD+ <=> Sirohydrochlorin + NADH + H+ (R03947, EC 1.3.1.76). Catalysed by uroporphyrin-III C-methyltransferase / precorrin-2 dehydrogenase / sirohydrochlorin ferrochelatase: AN936_15655.
Isocitrate <=> Glyoxylate. Isocitrate <=> Succinate + Glyoxylate (R00479, EC 4.1.3.1). Catalysed by isocitrate/methylisocitrate lyase: AN936_09940.
3-Phospho-D-glycerate <=> 3-Phosphonooxypyruvate. 3-Phospho-D-glycerate + NAD+ <=> 3-Phosphonooxypyruvate + NADH + H+ (R01513, EC 1.1.1.95). Catalysed by D-3-phosphoglycerate dehydrogenase / 2-oxoglutarate reductase: AN936_15540.
D-Ribose 5-phosphate <=> 5-Phospho-alpha-D-ribose 1-diphosphate. ATP + D-Ribose 5-phosphate <=> AMP + 5-Phospho-alpha-D-ribose 1-diphosphate (R01049, EC 2.7.6.1). Catalysed by ribose-phosphate pyrophosphokinase: AN936_20845.
L-Serine <=> O-Acetyl-L-serine. L-Serine + Acetyl-CoA <=> O-Acetyl-L-serine + CoA (R00586, EC 2.3.1.30). Catalysed by serine O-acetyltransferase: AN936_10155.
Hydrogen sulfide + O-Acetyl-L-serine <=> Acetate + L-Cysteine. O-Acetyl-L-serine + Hydrogen sulfide <=> L-Cysteine + Acetate (R00897, EC 2.5.1.47). Catalysed by cysteine synthase: AN936_08635, AN936_12690.
L-Serine <=> 5,10-Methylenetetrahydromethanopterin. L-Serine + 5,6,7,8-Tetrahydromethanopterin <=> 5,10-Methylenetetrahydromethanopterin + Glycine + H2O (R09099, EC 2.1.2.1). Catalysed by glycine hydroxymethyltransferase: AN936_03185, glyA.
2-Phospho-D-glycerate <=> 3-Phospho-D-glycerate (R01518, EC 5.4.2.11). Catalysed by 2,3-bisphosphoglycerate-dependent phosphoglycerate mutase: gpmA (AN936_20590); 2,3-bisphosphoglycerate-dependent phosphoglycerate mutase: AN936_25075.
alpha-D-Glucose 6-phosphate <=> beta-D-Fructose 6-phosphate (R02740, EC 5.3.1.9). Catalysed by glucose-6-phosphate isomerase: AN936_07785.
Toluate <=> cis-1,2-Dihydroxy-4-methylcyclohexa-3,5-diene-1-carboxylate. Toluate + Oxygen + NADPH + H+ <=> cis-1,2-Dihydroxy-4-methylcyclohexa-3,5-diene-1-carboxylate + NADP+ (R05291, EC 1.14.12.-). Catalysed by benzoate/toluate 1,2-dioxygenase subunit alpha: AN936_24270, AN936_25115.
4-Maleylacetoacetate <=> 4-Fumarylacetoacetate (R03181, EC 5.2.1.2). Catalysed by maleylacetoacetate isomerase: AN936_09730, AN936_11285.
2,5-Dihydroxybenzoate <=> Maleylpyruvate. 2,5-Dihydroxybenzoate + Oxygen <=> Maleylpyruvate (R02656, EC 1.13.11.4). Catalysed by gentisate 1,2-dioxygenase: AN936_11255.
3-Fumarylpyruvate <=> Fumarate + Pyruvate. 3-Fumarylpyruvate + H2O <=> Fumarate + Pyruvate (R01085, EC 3.7.1.20). Catalysed by fumarylpyruvate hydrolase: AN936_00655.
Formate <=> CO2. Formate + NAD+ <=> H+ + CO2 + NADH (R00519, EC 1.17.1.9). Catalysed by formate dehydrogenase major subunit: AN936_12465; formate dehydrogenase iron-sulfur subunit: AN936_12460; formate dehydrogenase subunit delta: AN936_12470; formate dehydrogenase subunit gamma: AN936_12455.
Benzoate <=> (1R,6S)-1,6-Dihydroxycyclohexa-2,4-diene-1-carboxylate. Benzoate + NADPH + H+ + Oxygen <=> (1R,6S)-1,6-Dihydroxycyclohexa-2,4-diene-1-carboxylate + NADP+ (R05622, EC 1.14.12.10). Catalysed by benzoate/toluate 1,2-dioxygenase subunit alpha: AN936_24270, AN936_25115.
Methylamine <=> Formaldehyde. Methylamine + H2O + 2 Amicyanin <=> Formaldehyde + Ammonia + 2 Reduced amicyanin + 2 H+ (R00606, EC 1.4.9.1). Catalysed by methylamine dehydrogenase light chain: AN936_02850; methylamine dehydrogenase heavy chain: AN936_02865.
S-(Hydroxymethyl)glutathione <=> S-Formylglutathione. S-(Hydroxymethyl)glutathione + NAD+ <=> S-Formylglutathione + NADH + H+ (R06983, EC 1.1.1.284). Catalysed by S-(hydroxymethyl)glutathione dehydrogenase / alcohol dehydrogenase: AN936_04985, AN936_16095, AN936_17520, AN936_19255.
S-Formylglutathione <=> Formate. S-Formylglutathione + H2O <=> Formate + Glutathione (R00527, EC 3.1.2.12). Catalysed by S-formylglutathione hydrolase: AN936_16075.
2-Dehydro-3-deoxy-D-gluconate <=> (4S)-4,6-Dihydroxy-2,5-dioxohexanoate. 2-Dehydro-3-deoxy-D-gluconate + NAD+ <=> (4S)-4,6-Dihydroxy-2,5-dioxohexanoate + NADH + H+ (R01542, EC 1.1.1.127). Catalysed by 2-dehydro-3-deoxy-D-gluconate 5-dehydrogenase: AN936_19385.
L-Aspartate 4-semialdehyde <=> (2S,4S)-4-Hydroxy-2,3,4,5-tetrahydrodipicolinate. L-Aspartate 4-semialdehyde + Pyruvate <=> (2S,4S)-4-Hydroxy-2,3,4,5-tetrahydrodipicolinate + H2O (R10147, EC 4.3.3.7). Catalysed by 4-hydroxy-tetrahydrodipicolinate synthase: AN936_11775.
Ectoine <=> 5-Hydroxyectoine. Ectoine + 2-Oxoglutarate + Oxygen <=> 5-Hydroxyectoine + Succinate + CO2 (R08050, EC 1.14.11.55). Catalysed by ectoine hydroxylase: AN936_05685.
Pimeloyl-CoA <=> 6-Carboxyhex-2-enoyl-CoA. Pimeloyl-CoA + NAD+ <=> 6-Carboxyhex-2-enoyl-CoA + NADH + H+ (R05311, EC 1.3.1.62). Catalysed by pimeloyl-CoA dehydrogenase large subunit: AN936_09015; pimeloyl-CoA dehydrogenase small subunit: AN936_09010.
3-Hydroxypimeloyl-CoA <=> 3-Oxopimeloyl-CoA. 3-Hydroxypimeloyl-CoA + NAD+ <=> 3-Oxopimeloyl-CoA + NADH + H+ (R05305, EC 1.1.1.35). Catalysed by 3-hydroxyacyl-CoA dehydrogenase: AN936_19285.
3-Oxopimeloyl-CoA <=> Glutaryl-CoA. 3-Oxopimeloyl-CoA + CoA <=> Glutaryl-CoA + Acetyl-CoA (R05586, EC 2.3.1.16). Catalysed by acetyl-CoA acyltransferase: AN936_00480, AN936_01130.
Xanthine <=> Urate. Xanthine + NAD+ + H2O <=> Urate + NADH + H+ (R02103, EC 1.17.1.4). Catalysed by xanthine dehydrogenase YagR molybdenum-binding subunit: AN936_03320; xanthine dehydrogenase YagS FAD-binding subunit: AN936_03315; xanthine dehydrogenase YagT iron-sulfur-binding subunit: AN936_03310.
Ammonia <=> L-Glutamine. ATP + L-Glutamate + Ammonia <=> ADP + Orthophosphate + L-Glutamine (R00253, EC 6.3.1.2). Catalysed by glutamine synthetase: AN936_07190, AN936_07205, glnA (AN936_16340).
Acrylic acid <=> Acrylamide. Acrylic acid + Ammonia <=> Acrylamide + H2O (R05551, EC 3.5.1.4). Catalysed by amidase: AN936_15580.
3'-Phosphoadenylyl sulfate <=> Adenylyl sulfate. 3'-Phosphoadenylyl sulfate + H2O <=> Adenylyl sulfate + Orthophosphate (R00508, EC 3.1.3.7). Catalysed by 3'(2'), 5'-bisphosphate nucleotidase: AN936_08620, AN936_15430.
O-Succinyl-L-homoserine + Hydrogen sulfide <=> L-Homocysteine + Succinate (R01288, EC 2.5.1.-). Catalysed by O-succinylhomoserine sulfhydrylase: AN936_09105.
Thiosulfate <=> Sulfite. Thiosulfate + Cyanide ion <=> Sulfite + Thiocyanate (R01931, EC 2.8.1.1). Catalysed by thiosulfate/3-mercaptopyruvate sulfurtransferase: sseA (AN936_00250).
D-Glucose 1-phosphate <=> UDP-glucose. UTP + D-Glucose 1-phosphate <=> Diphosphate + UDP-glucose (R00289, EC 2.7.7.9). Catalysed by UTP--glucose-1-phosphate uridylyltransferase: AN936_01195.
UDP-glucose <=> UDP-glucuronate. UDP-glucose + H2O + 2 NAD+ <=> UDP-glucuronate + 2 NADH + 2 H+ (R00286, EC 1.1.1.22). Catalysed by UDPglucose 6-dehydrogenase: AN936_19055.
O-Phospho-L-serine <=> L-Serine. O-Phospho-L-serine + H2O <=> L-Serine + Orthophosphate (R00582, EC 3.1.3.3). Catalysed by phosphoserine phosphatase: AN936_11420.
Ethanol <=> Acetaldehyde. Ethanol + NAD+ <=> Acetaldehyde + NADH + H+ (R00754, EC 1.1.1.1). Catalysed by S-(hydroxymethyl)glutathione dehydrogenase / alcohol dehydrogenase: AN936_04985, AN936_16095, AN936_17520, AN936_19255.
D-Fructose 1-phosphate <=> Glycerone phosphate. D-Fructose 1-phosphate <=> Glycerone phosphate + D-Glyceraldehyde (R02568, EC 4.1.2.13). Catalysed by fructose-bisphosphate aldolase, class I: AN936_09355.
D-Glucono-1,5-lactone <=> D-Gluconic acid. D-Glucono-1,5-lactone + H2O <=> D-Gluconic acid (R01519, EC 3.1.1.17). Catalysed by gluconolactonase: AN936_01810, AN936_08120, AN936_12125.
beta-D-Glucose <=> beta-D-Glucose 6-phosphate. ATP + beta-D-Glucose <=> ADP + beta-D-Glucose 6-phosphate (R01600, EC 2.7.1.2). Catalysed by glucokinase: AN936_07150.
alpha-D-Glucose <=> alpha-D-Glucose 6-phosphate. ATP + alpha-D-Glucose <=> ADP + alpha-D-Glucose 6-phosphate (R01786, EC 2.7.1.2). Catalysed by glucokinase: AN936_07150.
Butanal <=> Butanoyl-CoA. Butanal + CoA + NAD+ <=> Butanoyl-CoA + NADH + H+ (R01172, EC 1.2.1.10). Catalysed by acetaldehyde dehydrogenase: AN936_00760.
myo-Inositol <=> 2,4,6/3,5-Pentahydroxycyclohexanone. myo-Inositol + NAD+ <=> 2,4,6/3,5-Pentahydroxycyclohexanone + NADH + H+ (R01183, EC 1.1.1.18). Catalysed by myo-inositol 2-dehydrogenase / D-chiro-inositol 1-dehydrogenase: AN936_11380.
2,4,6/3,5-Pentahydroxycyclohexanone <=> 3D-3,5/4-Trihydroxycyclohexane-1,2-dione. 2,4,6/3,5-Pentahydroxycyclohexanone <=> 3D-3,5/4-Trihydroxycyclohexane-1,2-dione + H2O (R02782, EC 4.2.1.44). Catalysed by inosose dehydratase: AN936_11360.
3D-3,5/4-Trihydroxycyclohexane-1,2-dione <=> 5-Deoxy-D-glucuronate. 3D-3,5/4-Trihydroxycyclohexane-1,2-dione + H2O <=> 5-Deoxy-D-glucuronate (R08603, EC 3.7.1.22). Catalysed by 3D-(3,5/4)-trihydroxycyclohexane-1,2-dione acylhydrolase (decyclizing): AN936_11365.
5-Deoxy-D-glucuronate <=> 2-Deoxy-5-keto-D-gluconic acid (R08503, EC 5.3.1.30). Catalysed by 5-deoxy-glucuronate isomerase: AN936_11355.
2-Deoxy-5-keto-D-gluconic acid <=> 2-Deoxy-5-keto-D-gluconic acid 6-phosphate. 2-Deoxy-5-keto-D-gluconic acid + ATP <=> 2-Deoxy-5-keto-D-gluconic acid 6-phosphate + ADP (R05661, EC 2.7.1.92). Catalysed by 5-dehydro-2-deoxygluconokinase: AN936_11370.
Delta4-Dafachronic acid <=> (25S)-3-Oxocholest-4-en-26-oyl-CoA. ATP + Delta4-Dafachronic acid + CoA <=> AMP + Diphosphate + (25S)-3-Oxocholest-4-en-26-oyl-CoA (R10770, EC 6.2.1.42). Catalysed by 3-oxocholest-4-en-26-oate---CoA ligase: AN936_14240, AN936_23785.
(25R)-3-Oxocholest-4-en-26-oate <=> (25R)-3-Oxocholest-4-en-26-oyl-CoA. (25R)-3-Oxocholest-4-en-26-oate + ATP + CoA <=> (25R)-3-Oxocholest-4-en-26-oyl-CoA + AMP + Diphosphate (R13461, EC 6.2.1.42). Catalysed by 3-oxocholest-4-en-26-oate---CoA ligase: AN936_14240, AN936_23785.
D-Glucuronate <=> D-Fructuronate (R01482, EC 5.3.1.12). Catalysed by glucuronate isomerase: AN936_19350.
Pyridoxine <=> Pyridoxal. Pyridoxine + NADP+ <=> Pyridoxal + NADPH + H+ (R01708, EC 1.1.1.65). Catalysed by pyridoxine 4-dehydrogenase: AN936_18140.
Pyridoxamine <=> Pyridoxal. Pyridoxamine + H2O + Oxygen <=> Pyridoxal + Ammonia + Hydrogen peroxide (R01710, EC 1.4.3.5). Catalysed by pyridoxamine 5'-phosphate oxidase: AN936_15035.
Pyridoxine <=> Pyridoxal. Pyridoxine + Oxygen <=> Pyridoxal + Hydrogen peroxide (R01711, EC 1.4.3.5). Catalysed by pyridoxamine 5'-phosphate oxidase: AN936_15035.
L-Homoserine <=> O-Phospho-L-homoserine. ATP + L-Homoserine <=> ADP + O-Phospho-L-homoserine (R01771, EC 2.7.1.39). Catalysed by homoserine kinase type II: AN936_07285.
O-Phospho-L-homoserine <=> L-Threonine. O-Phospho-L-homoserine + H2O <=> L-Threonine + Orthophosphate (R01466, EC 4.2.3.1). Catalysed by threonine synthase: AN936_10630.
L-Threonine <=> Glycine. L-Threonine <=> Glycine + Acetaldehyde (R00751, EC 4.1.2.48). Catalysed by threonine aldolase: AN936_03355, AN936_10425.
L-Homoserine <=> L-Aspartate 4-semialdehyde. L-Homoserine + NAD+ <=> L-Aspartate 4-semialdehyde + NADH + H+ (R01773, EC 1.1.1.3). Catalysed by homoserine dehydrogenase: AN936_19085.
L-Homoserine <=> L-Aspartate 4-semialdehyde. L-Homoserine + NADP+ <=> L-Aspartate 4-semialdehyde + NADPH + H+ (R01775, EC 1.1.1.3). Catalysed by homoserine dehydrogenase: AN936_19085.
L-Homoserine <=> O-Succinyl-L-homoserine. Succinyl-CoA + L-Homoserine <=> CoA + O-Succinyl-L-homoserine (R01777, EC 2.3.1.46). Catalysed by homoserine O-acetyltransferase/O-succinyltransferase: metX (AN936_20275).
D-Mannonate <=> D-Fructuronate. D-Mannonate + NAD+ <=> D-Fructuronate + NADH + H+ (R02454, EC 1.1.1.57). Catalysed by fructuronate reductase: AN936_19345.
epsilon-Caprolactone <=> 6-Hydroxyhexanoic acid. epsilon-Caprolactone + H2O <=> 6-Hydroxyhexanoic acid (R03751, EC 3.1.1.17). Catalysed by gluconolactonase: AN936_01810, AN936_08120, AN936_12125.
N-Succinyl-LL-2,6-diaminoheptanedioate <=> LL-2,6-Diaminoheptanedioate. N-Succinyl-LL-2,6-diaminoheptanedioate + H2O <=> Succinate + LL-2,6-Diaminoheptanedioate (R02734, EC 3.5.1.18). Catalysed by succinyl-diaminopimelate desuccinylase: AN936_00055.
LL-2,6-Diaminoheptanedioate <=> meso-2,6-Diaminoheptanedioate (R02735, EC 5.1.1.7). Catalysed by diaminopimelate epimerase: AN936_16450.
meso-2,6-Diaminoheptanedioate <=> L-Lysine. meso-2,6-Diaminoheptanedioate <=> L-Lysine + CO2 (R00451, EC 4.1.1.20). Catalysed by diaminopimelate decarboxylase: AN936_04455, AN936_15660.
D-Allose 6-phosphate <=> D-Allulose 6-phosphate (R09030, EC 5.3.1.6). Catalysed by ribose 5-phosphate isomerase B: AN936_10315.
3-Hydroxy-3-(4-methylpent-3-en-1-yl)glutaryl-CoA <=> 7-Methyl-3-oxo-6-octenoyl-CoA. 3-Hydroxy-3-(4-methylpent-3-en-1-yl)glutaryl-CoA <=> 7-Methyl-3-oxo-6-octenoyl-CoA + Acetate (R08090, EC 4.1.3.4). Catalysed by hydroxymethylglutaryl-CoA lyase: AN936_12060.
7-Methyl-3-oxo-6-octenoyl-CoA <=> 5-Methylhex-4-enoyl-CoA + Acetyl-CoA. 7-Methyl-3-oxo-6-octenoyl-CoA + CoA <=> 5-Methylhex-4-enoyl-CoA + Acetyl-CoA (R08091, EC 2.3.1.16). Catalysed by acetyl-CoA acyltransferase: AN936_00480, AN936_01130.
(2E)-5-Methylhexa-2,4-dienoyl-CoA <=> 3-Hydroxy-5-methylhex-4-enoyl-CoA. (2E)-5-Methylhexa-2,4-dienoyl-CoA + H2O <=> 3-Hydroxy-5-methylhex-4-enoyl-CoA (R08093, EC 4.2.1.17). Catalysed by enoyl-CoA hydratase: AN936_19305.
5-Methyl-3-oxo-4-hexenoyl-CoA <=> 3-Methylcrotonyl-CoA. 5-Methyl-3-oxo-4-hexenoyl-CoA + CoA <=> 3-Methylcrotonyl-CoA + Acetyl-CoA (R08095, EC 2.3.1.16). Catalysed by acetyl-CoA acyltransferase: AN936_00480, AN936_01130.
O-Phospho-L-serine <=> 3-Phosphonooxypyruvate. O-Phospho-L-serine + 2-Oxoglutarate <=> 3-Phosphonooxypyruvate + L-Glutamate (R04173, EC 2.6.1.52). Catalysed by phosphoserine aminotransferase: AN936_15535.
2,3,4,5-Tetrahydrodipicolinate <=> (2S,4S)-4-Hydroxy-2,3,4,5-tetrahydrodipicolinate. 2,3,4,5-Tetrahydrodipicolinate + NAD+ + H2O <=> (2S,4S)-4-Hydroxy-2,3,4,5-tetrahydrodipicolinate + NADH + H+ (R04198, EC 1.17.1.8). Catalysed by 4-hydroxy-tetrahydrodipicolinate reductase: AN936_22325.
2,3,4,5-Tetrahydrodipicolinate <=> (2S,4S)-4-Hydroxy-2,3,4,5-tetrahydrodipicolinate. 2,3,4,5-Tetrahydrodipicolinate + NADP+ + H2O <=> (2S,4S)-4-Hydroxy-2,3,4,5-tetrahydrodipicolinate + NADPH + H+ (R04199, EC 1.17.1.8). Catalysed by 4-hydroxy-tetrahydrodipicolinate reductase: AN936_22325.
Protoanemonin <=> cis-Acetylacrylate. Protoanemonin + H2O <=> cis-Acetylacrylate (R05510, EC 3.1.1.45). Catalysed by carboxymethylenebutenolidase: AN936_20480.
2,3,4,5-Tetrahydrodipicolinate <=> N-Succinyl-2-L-amino-6-oxoheptanedioate. Succinyl-CoA + 2,3,4,5-Tetrahydrodipicolinate + H2O <=> CoA + N-Succinyl-2-L-amino-6-oxoheptanedioate (R04365, EC 2.3.1.117). Catalysed by 2,3,4,5-tetrahydropyridine-2,6-dicarboxylate N-succinyltransferase: AN936_20605.
N-Succinyl-LL-2,6-diaminoheptanedioate <=> N-Succinyl-2-L-amino-6-oxoheptanedioate. N-Succinyl-LL-2,6-diaminoheptanedioate + 2-Oxoglutarate <=> N-Succinyl-2-L-amino-6-oxoheptanedioate + L-Glutamate (R04475, EC 2.6.1.17). Catalysed by acetylornithine/N-succinyldiaminopimelate aminotransferase: AN936_09620; N-succinyldiaminopimelate aminotransferase: AN936_15650.
cis-4-Carboxymethylenebut-2-en-4-olide <=> 2-Maleylacetate. cis-4-Carboxymethylenebut-2-en-4-olide + H2O <=> 2-Maleylacetate (R03893, EC 3.1.1.45). Catalysed by carboxymethylenebutenolidase: AN936_20480.
Chloroacetaldehyde <=> Chloroacetic acid. Chloroacetaldehyde + NAD+ + H2O <=> Chloroacetic acid + NADH + H+ (R05286, EC 1.2.1.3). Catalysed by aldehyde dehydrogenase (NAD+): AN936_08155, AN936_08315, AN936_13240, AN936_13265, AN936_15245, AN936_16320.
Chloroacetic acid <=> Glycolate. Chloroacetic acid + H2O <=> Glycolate + Hydrochloric acid (R05287, EC 3.8.1.3). Catalysed by haloacetate dehalogenase: AN936_14065.
trans-3-Chloro-2-propene-1-ol <=> trans-3-Chloroallyl aldehyde. trans-3-Chloro-2-propene-1-ol + NAD+ <=> trans-3-Chloroallyl aldehyde + NADH + H+ (R05233, EC 1.1.1.1). Catalysed by S-(hydroxymethyl)glutathione dehydrogenase / alcohol dehydrogenase: AN936_04985, AN936_16095, AN936_17520, AN936_19255.
trans-3-Chloroallyl aldehyde <=> trans-3-Chloroacrylic acid. trans-3-Chloroallyl aldehyde + H2O <=> trans-3-Chloroacrylic acid + 2 H+ (R05237, EC 1.2.1.3). Catalysed by aldehyde dehydrogenase (NAD+): AN936_08155, AN936_08315, AN936_13240, AN936_13265, AN936_15245, AN936_16320.
cis-3-Chloro-2-propene-1-ol <=> cis-3-Chloroallyl aldehyde. cis-3-Chloro-2-propene-1-ol + NAD+ <=> cis-3-Chloroallyl aldehyde + NADH + H+ (R05234, EC 1.1.1.1). Catalysed by S-(hydroxymethyl)glutathione dehydrogenase / alcohol dehydrogenase: AN936_04985, AN936_16095, AN936_17520, AN936_19255.
cis-3-Chloroallyl aldehyde <=> cis-3-Chloroacrylic acid. cis-3-Chloroallyl aldehyde + H2O <=> cis-3-Chloroacrylic acid + 2 H+ (R05238, EC 1.2.1.3). Catalysed by aldehyde dehydrogenase (NAD+): AN936_08155, AN936_08315, AN936_13240, AN936_13265, AN936_15245, AN936_16320.
Fluorene <=> Fluoren-9-ol. Fluorene + Oxygen + NADH + H+ <=> Fluoren-9-ol + NAD+ + H2O (R05422, EC 1.14.12.12, 1.14.12.-). Catalysed by naphthalene 1,2-dioxygenase ferredoxin component: AN936_24260, AN936_25125.
Fluorene <=> (+)-(3S,4R)-cis-3,4-Dihydroxy-3,4-dihydrofluorene. Fluorene + Oxygen + NADH + H+ <=> (+)-(3S,4R)-cis-3,4-Dihydroxy-3,4-dihydrofluorene + NAD+ (R05423, EC 1.14.12.12). Catalysed by naphthalene 1,2-dioxygenase ferredoxin component: AN936_24260, AN936_25125.
Ethylbenzene <=> Styrene. Ethylbenzene <=> Styrene + 2 H+ (R05424, EC 1.14.12.12). Catalysed by naphthalene 1,2-dioxygenase ferredoxin component: AN936_24260, AN936_25125.
Ethylbenzene <=> (S)-1-Phenylethanol. Ethylbenzene + Oxygen + NADH + H+ <=> (S)-1-Phenylethanol + NAD+ + H2O (R05425, EC 1.14.12.12). Catalysed by naphthalene 1,2-dioxygenase ferredoxin component: AN936_24260, AN936_25125.
Acetophenone <=> 2-Hydroxyacetophenone. 2 Acetophenone + Oxygen <=> 2 2-Hydroxyacetophenone (R05427, EC 1.14.12.12). Catalysed by naphthalene 1,2-dioxygenase ferredoxin component: AN936_24260, AN936_25125.
Benzoylacetyl-CoA <=> Benzoyl-CoA. Benzoylacetyl-CoA + CoA <=> Benzoyl-CoA + Acetyl-CoA (R05506, EC 2.3.1.16). Catalysed by acetyl-CoA acyltransferase: AN936_00480, AN936_01130.
(S)-1-Phenylethanol <=> Acetophenone. (S)-1-Phenylethanol + Oxygen + NADH + H+ <=> Acetophenone + NAD+ + 2 H2O (R05426, EC 1.14.12.12). Catalysed by naphthalene 1,2-dioxygenase ferredoxin component: AN936_24260, AN936_25125.
Phenylpropanoate <=> cis-3-(Carboxy-ethyl)-3,5-cyclo-hexadiene-1,2-diol. Phenylpropanoate + Oxygen + NADH + H+ <=> cis-3-(Carboxy-ethyl)-3,5-cyclo-hexadiene-1,2-diol + NAD+ (R06782, EC 1.14.12.19). Catalysed by 3-phenylpropionate/trans-cinnamate dioxygenase ferredoxin reductase component: AN936_04200.
cis-2-Chloro-4-carboxymethylenebut-2-en-1,4-olide <=> 2-Chloromaleylacetate. cis-2-Chloro-4-carboxymethylenebut-2-en-1,4-olide + H2O <=> 2-Chloromaleylacetate (R05511, EC 3.1.1.45). Catalysed by carboxymethylenebutenolidase: AN936_20480.
trans-4-Carboxymethylenebut-2-en-4-olide <=> 2-Maleylacetate. trans-4-Carboxymethylenebut-2-en-4-olide + H2O <=> 2-Maleylacetate (R06838, EC 3.1.1.45). Catalysed by carboxymethylenebutenolidase: AN936_20480.
D-Mannonate <=> 2-Dehydro-3-deoxy-D-gluconate. D-Mannonate <=> 2-Dehydro-3-deoxy-D-gluconate + H2O (R05606, EC 4.2.1.8). Catalysed by mannonate dehydratase: AN936_19645.
N-Cyclohexylformamide <=> Cyclohexyl isocyanide. N-Cyclohexylformamide <=> Cyclohexyl isocyanide + H2O (R05771, EC 4.2.1.103). Catalysed by cyclohexyl-isocyanide hydratase: AN936_06115.
Limonene-1,2-epoxide <=> Limonene-1,2-diol. Limonene-1,2-epoxide + H2O <=> Limonene-1,2-diol (R05784, EC 3.3.2.8). Catalysed by limonene-1,2-epoxide hydrolase: AN936_11015.
2,5-Dichloro-carboxymethylenebut-2-en-4-olide <=> 2,5-Dichloro-4-oxohex-2-enedioate. 2,5-Dichloro-carboxymethylenebut-2-en-4-olide + H2O <=> 2,5-Dichloro-4-oxohex-2-enedioate (R06835, EC 3.1.1.45). Catalysed by carboxymethylenebutenolidase: AN936_20480.
1-Methylnaphthalene <=> cis-1,2-Dihydroxy-1,2-dihydro-8-methylnaphthalene. 1-Methylnaphthalene + Oxygen + NADH + H+ <=> cis-1,2-Dihydroxy-1,2-dihydro-8-methylnaphthalene + NAD+ (R06909, EC 1.14.12.12). Catalysed by naphthalene 1,2-dioxygenase ferredoxin component: AN936_24260, AN936_25125.
1-Hydroxymethylnaphthalene <=> 1-Naphthaldehyde. 1-Hydroxymethylnaphthalene + NAD+ <=> 1-Naphthaldehyde + NADH + H+ (R06917, EC 1.1.1.1). Catalysed by S-(hydroxymethyl)glutathione dehydrogenase / alcohol dehydrogenase: AN936_04985, AN936_16095, AN936_17520, AN936_19255.
(2-Naphthyl)methanol <=> 2-Naphthaldehyde. (2-Naphthyl)methanol + NAD+ <=> 2-Naphthaldehyde + NADH + H+ (R06927, EC 1.1.1.1). Catalysed by S-(hydroxymethyl)glutathione dehydrogenase / alcohol dehydrogenase: AN936_04985, AN936_16095, AN936_17520, AN936_19255.
(2-Naphthyl)methanol <=> cis-1,2-Dihydroxy-1,2-dihydro-7-hydroxymethylnaphthalene. (2-Naphthyl)methanol + Oxygen + NADH + H+ <=> cis-1,2-Dihydroxy-1,2-dihydro-7-hydroxymethylnaphthalene + NAD+ (R06930, EC 1.14.12.12). Catalysed by naphthalene 1,2-dioxygenase ferredoxin component: AN936_24260, AN936_25125.
2-Methylnaphthalene <=> cis-1,2-Dihydroxy-1,2-dihydro-7-methylnaphthalene. 2-Methylnaphthalene + Oxygen + NADH + H+ <=> cis-1,2-Dihydroxy-1,2-dihydro-7-methylnaphthalene + NAD+ (R06937, EC 1.14.12.12). Catalysed by naphthalene 1,2-dioxygenase ferredoxin component: AN936_24260, AN936_25125.
2-Phenylacetamide <=> Phenylacetic acid. 2-Phenylacetamide + H2O <=> Phenylacetic acid + Ammonia (R02540, EC 3.5.1.4). Catalysed by amidase: AN936_15580.
Phenylacetonitrile <=> Phenylacetic acid. Phenylacetonitrile + 2 H2O <=> Phenylacetic acid + Ammonia (R07855, EC 3.5.5.1). Catalysed by nitrilase: AN936_11260.
Anthracene <=> Anthracene-cis-1,2-dihydrodiol. Anthracene + Oxygen + NADH + H+ <=> Anthracene-cis-1,2-dihydrodiol + NAD+ (R07704, EC 1.14.12.12). Catalysed by naphthalene 1,2-dioxygenase ferredoxin component: AN936_24260, AN936_25125.
Nitrobenzene <=> Catechol. Nitrobenzene + Oxygen + NADH + H+ <=> Catechol + Nitrite + NAD+ (R07706, EC 1.14.12.23). Catalysed by naphthalene 1,2-dioxygenase ferredoxin component: AN936_24260, AN936_25125.
Benzonitrile <=> Benzoate. Benzonitrile + 2 H2O <=> Benzoate + Ammonia (R05591, EC 3.5.5.1). Catalysed by nitrilase: AN936_11260.
Benzamide <=> Benzoate. Benzamide + H2O <=> Benzoate + Ammonia (R05590, EC 3.5.1.4). Catalysed by amidase: AN936_15580.
Trinitrotoluene <=> 4-Hydroxylamino-2,6-dinitrotoluene. Trinitrotoluene + 2 NADPH + 2 H+ <=> 4-Hydroxylamino-2,6-dinitrotoluene + 2 NADP+ + H2O (R08014, EC 1.-.-.-). Catalysed by N-ethylmaleimide reductase: AN936_21005.
Trinitrotoluene <=> 4-Hydroxylamino-2,6-dinitrotoluene. Trinitrotoluene + 2 NADH + 2 H+ <=> 4-Hydroxylamino-2,6-dinitrotoluene + 2 NAD+ + H2O (R08017, EC 1.-.-.-). Catalysed by N-ethylmaleimide reductase: AN936_21005.
Trinitrotoluene <=> 2-Hydroxylamino-4,6-dinitrotoluene. Trinitrotoluene + 2 NADH + 2 H+ <=> 2-Hydroxylamino-4,6-dinitrotoluene + 2 NAD+ + H2O (R08042, EC 1.-.-.-). Catalysed by N-ethylmaleimide reductase: AN936_21005.
2-Fluorobenzoate <=> 2-Fluorocyclohexadiene-cis,cis-1,2-diol-1-carboxylate. 2-Fluorobenzoate + NADH + H+ + Oxygen <=> 2-Fluorocyclohexadiene-cis,cis-1,2-diol-1-carboxylate + NAD+ (R08100, EC 1.14.12.10). Catalysed by benzoate/toluate 1,2-dioxygenase subunit alpha: AN936_24270, AN936_25115.
2-Fluorobenzoate <=> 6-Fluorocyclohexadiene-cis,cis-1,2-diol-1-carboxylate. 2-Fluorobenzoate + NADH + H+ + Oxygen <=> 6-Fluorocyclohexadiene-cis,cis-1,2-diol-1-carboxylate + NAD+ (R08101, EC 1.14.12.10). Catalysed by benzoate/toluate 1,2-dioxygenase subunit alpha: AN936_24270, AN936_25115.
5-Fluoromuconolactone <=> 2-Maleylacetate. 5-Fluoromuconolactone + H2O <=> 2-Maleylacetate + Hydrofluoric acid (R08120, EC 3.1.1.45). Catalysed by carboxymethylenebutenolidase: AN936_20480.
4-Fluoromuconolactone <=> 2-Maleylacetate. 4-Fluoromuconolactone + H2O <=> 2-Maleylacetate + Hydrofluoric acid (R08121, EC 3.1.1.45). Catalysed by carboxymethylenebutenolidase: AN936_20480.
3-Fluorobenzoate <=> 3-Fluorocyclohexadiene-cis,cis-1,2-diol-1-carboxylate. 3-Fluorobenzoate + NADH + Oxygen + H+ <=> 3-Fluorocyclohexadiene-cis,cis-1,2-diol-1-carboxylate + NAD+ (R08108, EC 1.14.12.10). Catalysed by benzoate/toluate 1,2-dioxygenase subunit alpha: AN936_24270, AN936_25115.
3-Fluorobenzoate <=> 5-Fluorocyclohexadiene-cis,cis-1,2-diol-1-carboxylate. 3-Fluorobenzoate + NADH + H+ + Oxygen <=> 5-Fluorocyclohexadiene-cis,cis-1,2-diol-1-carboxylate + NAD+ (R08109, EC 1.14.12.10). Catalysed by benzoate/toluate 1,2-dioxygenase subunit alpha: AN936_24270, AN936_25115.
4-Fluorobenzoate <=> 4-Fluorocyclohexadiene-cis,cis-1,2-diol-1-carboxylate. 4-Fluorobenzoate + NADH + H+ + Oxygen <=> 4-Fluorocyclohexadiene-cis,cis-1,2-diol-1-carboxylate + NAD+ (R08110, EC 1.14.12.10). Catalysed by benzoate/toluate 1,2-dioxygenase subunit alpha: AN936_24270, AN936_25115.
2,3,5-Trichlorodienelactone <=> 2,3,5-Trichloromaleylacetate. 2,3,5-Trichlorodienelactone + H2O <=> 2,3,5-Trichloromaleylacetate (R09136, EC 3.1.1.45). Catalysed by carboxymethylenebutenolidase: AN936_20480.
Benzo[a]pyrene <=> Benzo[a]pyrene-cis-9,10-dihydrodiol. Benzo[a]pyrene + Oxygen + NADH + H+ <=> Benzo[a]pyrene-cis-9,10-dihydrodiol + NAD+ (R09159, EC 1.14.12.12). Catalysed by naphthalene 1,2-dioxygenase ferredoxin component: AN936_24260, AN936_25125.
3-Chloro-2-methyldienelactone <=> 3-Chloro-2-methylmaleylacetate. 3-Chloro-2-methyldienelactone + H2O <=> 3-Chloro-2-methylmaleylacetate (R09220, EC 3.1.1.45). Catalysed by carboxymethylenebutenolidase: AN936_20480.
2-Chloro-5-methyl-cis-dienelactone <=> 2-Chloro-5-methylmaleylacetate. 2-Chloro-5-methyl-cis-dienelactone + H2O <=> 2-Chloro-5-methylmaleylacetate (R09222, EC 3.1.1.45). Catalysed by carboxymethylenebutenolidase: AN936_20480.
2,4-Dinitrotoluene <=> 4-Methyl-5-nitrocatechol. 2,4-Dinitrotoluene + NADH + Oxygen + H+ <=> 4-Methyl-5-nitrocatechol + NAD+ + Nitrite (R09233, EC 1.14.12.24). Catalysed by naphthalene 1,2-dioxygenase ferredoxin component: AN936_24260, AN936_25125.
(4S)-Limonene-1,2-epoxide <=> (1R,2R,4S)-Limonene-1,2-diol. (4S)-Limonene-1,2-epoxide + H2O <=> (1R,2R,4S)-Limonene-1,2-diol (R09387, EC 3.3.2.8). Catalysed by limonene-1,2-epoxide hydrolase: AN936_11015.
1D-chiro-Inositol <=> 1-Keto-D-chiro-inositol. 1D-chiro-Inositol + NAD+ <=> 1-Keto-D-chiro-inositol + NADH + H+ (R09951, EC 1.1.1.369). Catalysed by myo-inositol 2-dehydrogenase / D-chiro-inositol 1-dehydrogenase: AN936_11380.
3,24-Dioxocholest-4-en-26-oyl-CoA <=> 3-Oxochol-4-en-24-oyl-CoA. 3,24-Dioxocholest-4-en-26-oyl-CoA + CoA <=> 3-Oxochol-4-en-24-oyl-CoA + Propanoyl-CoA (R13467, EC 2.3.1.16). Catalysed by acetyl-CoA acyltransferase: AN936_00480, AN936_01130.
3,22-Dioxochol-4-en-24-oyl-CoA <=> 3-Oxopregnene-20-carboxyl-CoA. 3,22-Dioxochol-4-en-24-oyl-CoA + CoA <=> 3-Oxopregnene-20-carboxyl-CoA + Acetyl-CoA (R13471, EC 2.3.1.16). Catalysed by acetyl-CoA acyltransferase: AN936_00480, AN936_01130.
3-[(3aS,4S,5R,7aS)-5-Hydroxy-7a-methyl-1-oxooctahydro-1H-inden-4-yl]-3-oxopropanoyl-CoA <=> (3aS,4S,5R,7aS)-5-Hydroxy-7a-methyl-1-oxooctahydro-1H-indene-4-carboxyl-CoA + Acetyl-CoA. 3-[(3aS,4S,5R,7aS)-5-Hydroxy-7a-methyl-1-oxooctahydro-1H-inden-4-yl]-3-oxopropanoyl-CoA + CoA <=> (3aS,4S,5R,7aS)-5-Hydroxy-7a-methyl-1-oxooctahydro-1H-indene-4-carboxyl-CoA + Acetyl-CoA (R13479, EC 2.3.1.16). Catalysed by acetyl-CoA acyltransferase: AN936_00480, AN936_01130.
9-Carboxy-6-methyl-3,7-dioxononanoyl-CoA <=> 7-Carboxy-4-methyl-5-oxoheptanoyl-CoA. 9-Carboxy-6-methyl-3,7-dioxononanoyl-CoA + CoA <=> 7-Carboxy-4-methyl-5-oxoheptanoyl-CoA + Acetyl-CoA (R13483, EC 2.3.1.16). Catalysed by acetyl-CoA acyltransferase: AN936_00480, AN936_01130.

[Other genes on the map]
AN936_07985: carnitine dehydratase [K01796; EC 5.1.99.4]
AN936_19390: 4-diphosphocytidyl-2C-methyl-D-erythritol kinase [K01815; EC 5.3.1.17]
AN936_04890: ferredoxin [K04755]
AN936_14280: 2Fe-2S ferredoxin [K04755]
AN936_15265: hypothetical protein [K04755]

[Modules complete in this genome]
Ectoine biosynthesis, aspartate => ectoine (M00033)
Pentose phosphate pathway, non-oxidative phase, fructose-6P => ribose-5P (M00007)
Assimilatory nitrate reduction, nitrate => ammonia (M00531)
CAM (Crassulacean acid metabolism), dark (M00168)
CAM (Crassulacean acid metabolism), light (M00169)
Methylcitrate cycle (M00982)

[Related pathways]
Glycolysis / Gluconeogenesis; Citrate cycle (TCA cycle); Pentose phosphate pathway; Fructose and mannose metabolism; Ascorbate and aldarate metabolism; Purine metabolism; Glycine, serine and threonine metabolism; Lysine biosynthesis; Lysine degradation; Tyrosine metabolism; Phenylalanine metabolism; Chlorocyclohexane and chlorobenzene degradation; Benzoate degradation; Fluorobenzoate degradation; Inositol phosphate metabolism; Pyruvate metabolism; Dioxin degradation; Xylene degradation; Toluene degradation; Polycyclic aromatic hydrocarbon degradation; Chloroalkane and chloroalkene degradation; Naphthalene degradation; Aminobenzoate degradation; Glyoxylate and dicarboxylate metabolism; Nitrotoluene degradation; Ethylbenzene degradation; Styrene degradation; Methane metabolism; Vitamin B6 metabolism; Nicotinate and nicotinamide metabolism; Limonene degradation; Pinene, camphor and geraniol degradation; Nitrogen metabolism; Sulfur metabolism; Caprolactam degradation
